Cardiolipin Biosynthesis CL(20:4(5Z,8Z,11Z,14Z)/18:0/18:4(6Z,9Z,12Z,15Z)/20:5(5Z,8Z,11Z,14Z,17Z)) (SMP0318925)

Organism: Mus musculus
Category: Metabolite Pathway / Metabolic

Summary
Cardiolipin (CL) is an important component of the inner mitochondrial membrane where it constitutes about 20% of the total lipid composition. It is essential for the optimal function of numerous enzymes that are involved in mitochondrial energy metabolism (Wikipedia). Cardiolipin biosynthesis occurs mainly in the mitochondria, but there also exists an alternative synthesis route for CDP-diacylglycerol that takes place in the endoplasmic reticulum. This second route may supplement this pathway. All membrane-localized enzymes are coloured dark green in the image. First, dihydroxyacetone phosphate (or glycerone phosphate) from glycolysis is used by the cytosolic enzyme glycerol-3-phosphate dehydrogenase [NAD(+)] to synthesize sn-glycerol 3-phosphate. Second, the mitochondrial outer membrane enzyme glycerol-3-phosphate acyltransferase esterifies an acyl-group to the sn-1 position of sn-glycerol 3-phosphate to form 1-acyl-sn-glycerol 3-phosphate (lysophosphatidic acid or LPA). Third, the enzyme 1-acyl-sn-glycerol-3-phosphate acyltransferase converts LPA into phosphatidic acid (PA or 1,2-diacyl-sn-glycerol 3-phosphate) by esterifying an acyl-group to the sn-2 position of the glycerol backbone. PA is then transferred to the inner mitochondrial membrane to continue cardiolipin synthesis. Fourth, magnesium-dependent phosphatidate cytidylyltransferase catalyzes the conversion of PA into CDP-diacylglycerol. Fifth, CDP-diacylglycerol--glycerol-3-phosphate 3-phosphatidyltransferase synthesizes phosphatidylglycerophosphate (PGP). Sixth, phosphatidylglycerophosphatase and protein-tyrosine phosphatase dephosphorylates PGP to form phosphatidylglycerol (PG). Last, cardiolipin synthase catalyzes the synthesis of cardiolipin by transferring a phosphatidyl group from a second CDP-diacylglycerol to PG. It requires a divalent metal cation cofactor.

Proteins
Glycerol-3-phosphate dehydrogenase [NAD(+)], cytoplasmic (Gpd1, P13707); Glycerol-3-phosphate dehydrogenase [NAD(+)], cytoplasmic (Gpd1, Q5DTS5); 1-Acyl-sn-glycerol-3-phosphate acyltransferase epsilon (Agpat5, Q9D1E8); 1-acyl-sn-glycerol-3-phosphate acyltransferase epsilon (Agpat5, Q8CGN6); Phosphatidate cytidylyltransferase 2 (Cds2, Q99L43); Phosphatidate cytidylyltransferase 2 (Cds2, Q6NSU1); CDP-diacylglycerol--glycerol-3-phosphate 3-phosphatidyltransferase, mitochondrial (Pgs1, Q8BHF7); CDP-diacylglycerol--glycerol-3-phosphate 3-phosphatidyltransferase, mitochondrial (Pgs1, Q8R4R7); Phosphatidylglycerophosphatase and protein-tyrosine phosphatase 1 (Ptpmt1, Q66GT5); Phosphatidylglycerophosphatase and protein-tyrosine phosphatase 1 (Ptpmt1, Q9D622); Glycerol-3-phosphate acyltransferase; Cardiolipin synthase

Genes in the diagram
Gpam, Crls1

Metabolites
Arachidonyl-CoA; CDP-DG(20:4(5Z,8Z,11Z,14Z)/18:0); Coenzyme A; Cytidine monophosphate; Cytidine triphosphate; Dihydroxyacetone phosphate; Glycerol 3-phosphate; Hydrogen Ion; LysoPA(20:4(5Z,8Z,11Z,14Z)/0:0); NAD; NADH; PA(20:4(5Z,8Z,11Z,14Z)/18:0); PG(16:0/16:0); PGP(20:4(5Z,8Z,11Z,14Z)/18:0); Phosphate; Pyrophosphate; Stearoyl-CoA; Water

Reactions among these elements
1. Dihydroxyacetone phosphate + NADH => Glycerol 3-phosphate + NAD; catalysed by Glycerol-3-phosphate dehydrogenase [NAD(+)], cytoplasmic (Gpd1)
2. Arachidonyl-CoA + Glycerol 3-phosphate => Coenzyme A + LysoPA(20:4(5Z,8Z,11Z,14Z)/0:0); catalysed by Glycerol-3-phosphate acyltransferase (Gpam)
3. LysoPA(20:4(5Z,8Z,11Z,14Z)/0:0) + Stearoyl-CoA => PA(20:4(5Z,8Z,11Z,14Z)/18:0) + Coenzyme A; catalysed by 1-Acyl-sn-glycerol-3-phosphate acyltransferase epsilon (Agpat5)
4. Cytidine triphosphate + PA(20:4(5Z,8Z,11Z,14Z)/18:0) => Pyrophosphate + CDP-DG(20:4(5Z,8Z,11Z,14Z)/18:0); catalysed by Phosphatidate cytidylyltransferase 2 (Cds2)
5. CDP-DG(20:4(5Z,8Z,11Z,14Z)/18:0) + Glycerol 3-phosphate => PGP(20:4(5Z,8Z,11Z,14Z)/18:0) + Cytidine monophosphate; catalysed by CDP-diacylglycerol--glycerol-3-phosphate 3-phosphatidyltransferase, mitochondrial (Pgs1)

References
PMID 3027100, PMID 3755721, PMID 3015943, PMID 1721057, PMID 16682971, PMID 16141072